Zymoseptoria_tritici_st99ch_3d1_gca_900184105.ST99CH_3D1-O--79.24207427904297 (icakin/zt-temperature-prothioconazole): Butanoate metabolism
Organism: Zymoseptoria tritici
3 reactions and 3 genes.
The model file names no subsystems; reactions are grouped by the subsystem or pathway that their identifiers have in BiGG, VMH, KEGG or MetaCyc, so a group may be only a fragment of its pathway.

1. butanoyl-CoA:acetate CoA-transferase (2.8.3.8)
   acetyl-CoA(4-) + butyrate ⇌ acetate + butyryl-CoA(4-)  (cytosol)

2. (R.R)-Butane-2.3-diol:NAD+ oxidoreductase (1.1.1.4)
   (R)-acetoin + H+ + NADH(2-) ⇌ (R,R)-butane-2,3-diol + NAD(1-)  (cytosol)
   Genes: SMR57714 or SMR49620 or SMR45164

3. (R,R)-Butane-2,3-diol:NAD+ oxidoreductase, EC 1.1.1.4
   meso-butane-2,3-diol + NAD(1-) ⇌ (R)-acetoin + H+ + NADH(2-)  (cytosol)
   Genes: SMR57714 or SMR49620 or SMR45164

Genes: SMR57714, SMR49620, SMR45164